One subsystem of GCF_000203855.3_ASM20385v3_genomic (zimmmermann-kogadeeva-group/GEMsembler), a genome-scale metabolic model of an organism or community that the file does not name: 3 reactions and 3 genes.

reaction | equation | compartment | EC | gene rule | PMID
N-Acetyl-D-glucosamine-6-phosphate amidohydrolase | H2O + N-Acetyl-D-glucosamine 6-phosphate -> Acetate + D-Glucosamine phosphate | cytosol | 3.5.1.25, 3.5.1.80 | NC_004567.2_517645_518772 | -
N-Acetyl-D-galactosamine 6-phosphate amidohydrolase | H2O + N-Acetyl-D-galactosamine 6-phosphate <-> Acetate + D-Galactosamine 6-phosphate | cytosol | 3.5.1.25, 3.5.1.80 | NC_004567.2_517645_518772 | -
ATP:D-tagatose-6-phosphate 1-phosphotransferase | ATP + D-Tagatose 6-phosphate -> H+ + ADP + D-Tagatose 1,6-biphosphate | cytosol | 2.7.1.11 | NC_004567.2_1714614_1713658 or NC_004567.2_1888846_1889754 | -

Subsystem: N-acetyl-D-galactosamine degradation